AGORA2 Helicobacter pylori Hp P 13b: Thiamine metabolism
Organism: Helicobacter pylori Hp P 13b
7 reactions and 14 genes.
Reactions are grouped by the subsystem they have in other AGORA2 strains.

reaction | equation | compartment | EC | gene rule | PMID
hydroxyethylthiazole kinase | 4-Methyl-5-(2-hydroxyethyl)-thiazole + ATP -> 4-Methyl-5-(2-phosphoethyl)-thiazole + ADP + H+ | cytoplasm | 2.7.1.50 | AYS36_RS05290 or WP_000910616.1 | -
thiamine-phosphate diphosphorylase | 2-Methyl-4-amino-5-hydroxymethylpyrimidine diphosphate + 4-Methyl-5-(2-phosphoethyl)-thiazole + H+ -> Diphosphate + Thiamin monophosphate | cytoplasm | 2.5.1.3 | AYS36_RS05280 | -
Thiamine-phosphate diphosphorylase | 2-Methyl-4-amino-5-hydroxymethylpyrimidine diphosphate + 4-Methyl-5-[2-(phosphonooxy)ethyl]-1,3-thiazole-2-carboxylate + 2 H+ <-> CO2 + Diphosphate + Thiamin monophosphate | cytoplasm | - | 992107.3.1088_5.peg | -
hydroxymethylpyrimidine kinase (ATP) | 4-Amino-5-hydroxymethyl-2-methylpyrimidine + ATP -> 4-Amino-2-methyl-5-phosphomethylpyrimidine + ADP + H+ | cytoplasm | 2.7.1.49 | AYS36_RS05285 | -
phosphomethylpyrimidine kinase | 4-Amino-2-methyl-5-phosphomethylpyrimidine + ATP -> 2-Methyl-4-amino-5-hydroxymethylpyrimidine diphosphate + ADP | cytoplasm | 2.7.4.7 | 992107.3.1089_18.peg | -
thiazole phosphate synthesis | ATP + L-cysteine + 1-deoxy-D-xylulose 5-phosphate + L-tyrosine -> 4-Hydroxy-benzyl alcohol + 4-Methyl-5-(2-phosphoethyl)-thiazole + L-alanine + AMP + CO2 + H2O + H+ + Diphosphate | cytoplasm | - | (AYS36_RS01525 or AYS36_RS01530 or WP_001251167.1 or WP_001147573.1 or AYS36_RS03260) and unknown genes and AYS36_RS05130 and unknown genes | -
Thiamin Pyrophosphokinase (Ec 2.7.6.2) | ATP + Thiamin -> AMP + H+ + Thiamine diphosphate | cytoplasm | 2.7.6.2 | AYS36_RS06915 or AYS36_RS06985 | -